One subsystem of AGORA2 Escherichia coli DEC8B, a genome-scale metabolic model of Escherichia coli DEC8B, version 2.01: 21 reactions and 39 genes.

reaction | equation | compartment | EC | gene rule | PMID
Aminoacetone:Oxygen Oxidoreductase (Deaminating) (Flavin-Containing) | ammonioacetone + H2O + O2 => Hydrogen peroxide + methylglyoxal + Ammonium | cytosol | 1.4.3.21, 1.4.3.4, 1.4.3.6 | ECDEC8B_RS17270 | -
aspartate kinase, irreversible | L-aspartate + ATP => 4-Phospho-L-aspartate + ADP | cytosol | - | 868171.3.4483.peg or 868171.3.4955.peg or 868171.3.5396.peg | -
aspartate-semialdehyde dehydrogenase | L-Aspartate 4-semialdehyde + NADP+ + phosphate <=> 4-Phospho-L-aspartate + H+ + NADPH | cytosol | 1.2.1.11 | 868171.3.3069_2.peg or 868171.3.4299_2.peg | -
choline dehydrogenase | Choline + NAD+ => betaine aldehyde + H+ + NADH | cytosol | 1.1.1.-, 1.1.1.1 | (ECDEC8B_RS23300 or WP_001159100.1) or (WP_001345756.1 or WP_000737339.1 or ECDEC8B_RS17970 or WP_001345322.1 or ECDEC8B_RS04835 or ECDEC8B_RS16870 or ECDEC8B_RS01185 or ECDEC8B_RS23210) | -
homoserine dehydrogenase (NADH) | L-homoserine + NAD+ <=> L-Aspartate 4-semialdehyde + H+ + NADH | cytosol | 1.1.1.3 | 868171.3.4483_1.peg or 868171.3.5396_1.peg | -
homoserine dehydrogenase (NADPH) | L-homoserine + NADP+ <=> L-Aspartate 4-semialdehyde + H+ + NADPH | cytosol | 1.1.1.3 | 868171.3.4483.peg or 868171.3.5396.peg | -
homoserine kinase | ATP + L-homoserine => ADP + H+ + O-phosphonato-L-homoserine(2-) | cytosol | 2.7.1.39 | 868171.3.5397_6.peg | -
Threonine Synthase | H2O + O-phosphonato-L-homoserine(2-) => phosphate + L-threonine | cytosol | 4.2.3.1 | 868171.3.5398.peg | -
Threonine aldolase | L-threonine => Acetaldehyde + Glycine | cytosol | - | 868171.3.915.peg | -
glycine-cleavage complex | Glycine + H+ + Lipoylprotein => S-Aminomethyldihydrolipoylprotein + CO2 | cytosol | 1.4.4.2 | ECDEC8B_RS08130 | -
glycine cleavage complex | S-Aminomethyldihydrolipoylprotein + 5,6,7,8-Tetrahydrofolate => Dihydrolipolprotein + 5,10-Methylenetetrahydrofolate + Ammonium | cytosol | 2.1.2.10 | (ECDEC8B_RS08125 and ECDEC8B_RS08120) or (ECDEC8B_RS09850 or WP_001028614.1) | -
glycine-cleavage complex | Dihydrolipolprotein + NAD+ => H+ + Lipoylprotein + NADH | cytosol | 1.8.1.4 | ECDEC8B_RS24185 or (ECDEC8B_RS08125 and ECDEC8B_RS08130) or (ECDEC8B_RS08125 and unknown genes | -
Glycine Hydroxymethyltransferase, Reversible | L-serine + 5,6,7,8-Tetrahydrofolate <=> Glycine + H2O + 5,10-Methylenetetrahydrofolate | cytosol | 2.1.2.1 | 868171.3.3416.peg | -
glycine C-acetyltransferase | Acetyl-CoA + Glycine <=> L-2-amino-3-oxobutanoic acid + CoA | cytosol | 2.3.1.29 | 868171.3.3972_5.peg or 868171.3.4519_4.peg | -
L-threonine dehydrogenase | NAD+ + L-threonine => L-2-amino-3-oxobutanoic acid + H+ + NADH | cytosol | 1.1.1.103 | 868171.3.4518.peg | -
L-Threonine Deaminase | L-threonine => 2-Oxobutanoate + Ammonium | cytosol | 4.3.1.19 | 868171.3.4113_2.peg or 868171.3.4707_3.peg | -
O-carbamoyl-L-serine ammonia-lyase (decarboxylating; pyruvate-forming) | H2O + H+ + O-Carbamoyl-L-serine <=> CO2 + 2 Ammonium + Pyruvate | cytosol | - | WP_000626410.1 | -
3-Phospho-D-glycerateNAD+ 2-oxidoreductase | 3-Phospho-D-glycerate + NAD+ <=> 3-phosphonatooxypyruvate(3-) + H+ + NADH | cytosol | 1.1.1.95 | 868171.3.3648.peg | -
Phosphoserine Transaminase | 3-phosphonatooxypyruvate(3-) + L-glutamate => 2-Oxoglutarate + O-Phospho-L-serine | cytosol | 2.6.1.52 | 868171.3.955_2.peg | -
Phosphoserine Phosphatase (L-Serine) | H2O + O-Phospho-L-serine => phosphate + L-serine | cytosol | 3.1.3.3 | 868171.3.5379_4.peg | -
d_Serine deaminase | D-serine => Ammonium + Pyruvate | cytosol | 4.3.1.18 | WP_000426428.1 or ECDEC8B_RS10445 | -

Subsystem: Glycine, serine, alanine, and threonine metabolism